Histidine metabolism in Saccharomyces cerevisiae S288C
Subsystem of The Consensus Genome-Scale Metabolic Model of Yeast (hongzhonglu/digital_cell_course), a genome-scale metabolic model of Saccharomyces cerevisiae S288C. It holds 10 reactions and 7 genes.

reaction | equation | compartment | EC | gene rule | PMID
r_0225: ATP phosphoribosyltransferase | ATP + PRPP → 5-phosphoribosyl-ATP + diphosphate | cytoplasm | 2.4.2.17 | HIS1 [YER055C] | -
r_0910: phosphoribosyl-ATP pyrophosphatase | 5-phosphoribosyl-ATP + H2O → 1-(5-phosphoribosyl)-5'-AMP + diphosphate + H+ | cytoplasm | 1.1.1.23, 3.5.4.19, 3.6.1.31 | HIS4 [YCL030C] | -
r_0909: phosphoribosyl-AMP cyclohydrolase | 1-(5-phosphoribosyl)-5'-AMP + H2O → 1-(5-phospho-D-ribosyl)-5-[(5-phospho-D-ribosylamino)methylideneamino]imidazole-4-carboxamide | cytoplasm | 1.1.1.23, 3.5.4.19, 3.6.1.31 | HIS4 [YCL030C] | 7049842
r_0007: 1-(5-phosphoribosyl)-5-[(5-phosphoribosylamino)methylideneamino)imidazole-4-carboxamide isomerase | 1-(5-phospho-D-ribosyl)-5-[(5-phospho-D-ribosylamino)methylideneamino]imidazole-4-carboxamide → 5-[(5-phospho-1-deoxy-D-ribulos-1-ylamino)methylideneamino]-1-(5-phospho-D-ribosyl)imidazole-4-carboxamide | cytoplasm | 5.3.1.16 | HIS6 [YIL020C] | -
r_0563: Imidazole-glycerol-3-phosphate synthase | 5-[(5-phospho-1-deoxy-D-ribulos-1-ylamino)methylideneamino]-1-(5-phospho-D-ribosyl)imidazole-4-carboxamide + L-glutamine → AICAR + D-erythro-1-(imidazol-4-yl)glycerol 3-phosphate + H+ + L-glutamate | cytoplasm | 2.4.2.-, 4.1.3.- | HIS7 [YBR248C] | -
r_0564: imidazoleglycerol-phosphate dehydratase | D-erythro-1-(imidazol-4-yl)glycerol 3-phosphate → 3-(imidazol-4-yl)-2-oxopropyl dihydrogen phosphate + H2O | cytoplasm | 4.2.1.19 | HIS3 [YOR202W] | -
r_0538: histidinol-phosphate transaminase | 3-(imidazol-4-yl)-2-oxopropyl dihydrogen phosphate + L-glutamate → 2-oxoglutarate + L-histidinol phosphate | cytoplasm | 2.6.1.9 | HIS5 [YIL116W] | -
r_0537: histidinol-phosphatase | H2O + L-histidinol phosphate → L-histidinol + phosphate | cytoplasm | 3.1.3.15 | HIS2 [YFR025C] | -
r_0536: histidinol dehydrogenase | H2O + L-histidinol + 2 NAD → 3 H+ + L-histidine + 2 NADH | cytoplasm | 1.1.1.23, 3.5.4.19, 3.6.1.31 | HIS4 [YCL030C] | -
r_4042: raffinose invertase | H2O + raffinose → D-fructose + melibiose | extracellular | - | - | 4967422

Genes: HIS6, HIS1, HIS4, HIS2, HIS5, HIS7, HIS3